One subsystem of AGORA 1.03 Megasphaera elsdenii DSM 20460, a genome-scale metabolic model of Megasphaera elsdenii DSM 20460: 149 reactions and 104 genes.

- ATP + H2O -> ADP + H+ + phosphate in the cytosol. Demand for ATP, Cytosolic, no gene assigned.
- -> DNA replication in the cytosol. DNA replication, encoded by g.28311.CDS.197 and g.28311.CDS.815 and (g.28311.CDS.218 or g.28311.CDS.81) and unknown gene and g.28311.CDS.1445 and unknown gene and (g.28311.CDS.1908 or g.28311.CDS.82 or g.28311.CDS.1482) and g.28311.CDS.856 and g.28311.CDS.1241 and g.28311.CDS.1124 and unknown gene and g.28311.CDS.327 and g.28311.CDS.1203 and unknown gene and g.28311.CDS.1528 and g.28311.CDS.896 and g.28311.CDS.308 and g.28311.CDS.587 and g.28311.CDS.3 and g.28311.CDS.2115 and g.28311.CDS.2083 and g.28311.CDS.166 and unknown gene.
- -> Protein biosynthesis in the cytosol. Protein biosynthesis, encoded by g.28311.CDS.122 and g.28311.CDS.1289 and g.28311.CDS.1418 and unknown gene and g.28311.CDS.987 and g.28311.CDS.1327 and g.28311.CDS.1433 and g.28311.CDS.1722 and g.28311.CDS.1650 and g.28311.CDS.1495 and unknown gene and g.28311.CDS.395 and g.28311.CDS.460 and g.28311.CDS.1669 and g.28311.CDS.1334 and g.28311.CDS.1293 and g.28311.CDS.1744 and g.28311.CDS.1578 and g.28311.CDS.341 and g.28311.CDS.2105 and unknown gene and g.28311.CDS.1845 and g.28311.CDS.1314 and g.28311.CDS.1915 and g.28311.CDS.1774 and unknown gene and g.28311.CDS.1103 and g.28311.CDS.2168 and g.28311.CDS.260 and g.28311.CDS.745 and g.28311.CDS.1081 and g.28311.CDS.606 and g.28311.CDS.156 and g.28311.CDS.379 and g.28311.CDS.73 and g.28311.CDS.1085 and g.28311.CDS.1831 and g.28311.CDS.1588 and g.28311.CDS.1114 and g.28311.CDS.1250 and g.28311.CDS.1209 and unknown gene and g.28311.CDS.848 and g.28311.CDS.1336 and g.28311.CDS.1450 and g.28311.CDS.1252 and g.28311.CDS.808 and g.28311.CDS.1145 and g.28311.CDS.33 and g.28311.CDS.1885 and g.28311.CDS.1240 and g.28311.CDS.1581 and g.28311.CDS.2016 and g.28311.CDS.1026 and g.28311.CDS.895 and g.28311.CDS.1053 and g.28311.CDS.1594 and g.28311.CDS.1516 and g.28311.CDS.2135 and g.28311.CDS.23 and g.28311.CDS.1866 and g.28311.CDS.374 and g.28311.CDS.1227 and g.28311.CDS.1738 and g.28311.CDS.870 and g.28311.CDS.148 and g.28311.CDS.1634 and g.28311.CDS.1301 and g.28311.CDS.456 and g.28311.CDS.780 and g.28311.CDS.983 and g.28311.CDS.552 and g.28311.CDS.1131 and g.28311.CDS.481 and g.28311.CDS.1843 and g.28311.CDS.960 and g.28311.CDS.1764.
- -> RNA transcription in the cytosol. RNA transcription, encoded by g.28311.CDS.1762 and g.28311.CDS.279 and g.28311.CDS.492 and unknown gene and g.28311.CDS.1540 and unknown gene and g.28311.CDS.541 and g.28311.CDS.1381 and g.28311.CDS.995 and g.28311.CDS.412 and g.28311.CDS.1146 and g.28311.CDS.1107 and g.28311.CDS.1861.
Boundary reactions, cytosol, leaves the system: 2-Oxobutanoate; 4-Hydroxy-benzyl alcohol; 5-deoxyribose; 5-Methylthio-D-ribose; glycolaldehyde; Hydroquinone; Biotin; cardiolipin (tetraoctadecanoyl, n-C18:0); cardiolipin (14-methyl-hexadecanoyl, anteiso-C17); cardiolipin (15-methyl-hexadecanoyl, iso-C17); 5-Deoxyadenosine; KDO(2)-lipid IV(A) with laurate; teichuronic acid (GlcA + GalNac, 45 repeating unit).
Boundary reactions, extracellular space, both ways: 1,2-Diacyl-sn-glycerol (dioctadecanoyl, n-C18:0); meso-2,6-Diaminoheptanedioate; 2-Oxobutanoate; 5-Aminopentanoate; Valeric Acid; acetate; N-acetyl-D-glucosamine; Adenine; D-alanine; L-alanine; L-alanyl-L-aspartate; L-alanyl-L-glutamine; L-alanyl-L-glutamate; L-alanylglycine; L-alanyl-L-histidine; L-alanyl-L-leucine; L-alanyl-L-threonine; Arbutin; L-asparagine; L-aspartate(1-); (R)-3-hydroxybutyrate; Biotin; butyrate; calcium(2+); Cadmium; L-cysteinylglycine; Citrate; Chloride; carbon dioxide; Co2+; chromate; cytosine; Cu2+; L-cysteine; Cytidine; 2-deoxyadenosine; laurate; Deoxyguanosine; Fe2+; Fe3+; Formate; D-Fructose; D-Galactose; galactitol; D-Glucosamine; glycolaldehyde; D-glucose; D-gluconate; L-glutamine; L-glutamate(1-); Glycine; Glycyl-L-asparagine; Glycyl-L-aspartate; Glycerol; Gly-Cys; Glycyl-L-glutamine; Glycyl-L-glutamate; Glycylleucine; Glycyl-L-methionine; Glycylphenylalanine; Glycylproline; Glycyl-L-tyrosine; Guanine; proton; Hydrogen; Water; Hydrogen sulfide; Hexadecanoate (n-C16:0); Hg2+; L-histidine; L-isoleucine; Inosine; Isobutyrate, 2-Methylpropanoate; Isocaproate; Isovalerate, 3-Methylbutanoate; potassium; (S)-lactate; L-leucine; L-lysinium(1+); Maltose; D-Mannose; Melibiose; D-Methionine; L-methionine; L-methionyl-L-alanine; L-methionine-R-sulfoxide; L-Methionine Sulfoxide; magnesium; Mn2+; D-Mannitol; Menaquinone 8; Nitrogen; Sodium; Nicotinate; Ammonium; O2; octadecanoate (n-C18:0); Ornithine; Lead; L-phenylalanine; hydrogenphosphate; (R)-Pantothenate; propionate; Diphosphate; L-proline; Putrescine; Pyridoxine; pyruvate; Salicin; D-glucitol; D-serine; L-serine; Siroheme; sulfate; Spermidine; Succinate; Sucrose; Thiamin; L-threonine; Thymidine; Trehalose; L-tryptophan; thiosulfate(2-); tetradecanoate (n-C14:0); L-tyrosine; uracil; Uridine; L-valine; Xanthine; Zinc.
Boundary reactions, cytosol, both ways: Produced biomass; Reduced glutathione.

Subsystem: Exchange/demand reaction